One subsystem of AGORA2 Bifidobacterium pseudocatenulatum IPLA36007, a genome-scale metabolic model of Bifidobacterium pseudocatenulatum IPLA36007, version 2.01: 9 reactions and 9 genes.

1. ATP phosphoribosyltransferase, EC 2.4.2.17
   ATP + 5-Phospho-alpha-D-ribose 1-diphosphate -> Diphosphate + 1-(5-Phosphoribosyl)-ATP  (cytosol)
   Genes: AW18_RS01125
   MetaNetX MNXR68424

2. phosphoribosyl-ATP pyrophosphatase, EC 3.6.1.31
   H2O + 1-(5-Phosphoribosyl)-ATP -> H+ + Diphosphate + 1-(5-Phosphoribosyl)-AMP  (cytosol)
   Genes: AW18_RS01090 and AW18_RS01120
   MetaNetX MNXR4426

3. phosphoribosyl-AMP cyclohydrolase, EC 3.5.4.19
   H2O + 1-(5-Phosphoribosyl)-AMP -> 1-(5-Phosphoribosyl)-5-[(5-phosphoribosylamino)methylideneamino]imidazole-4-carboxamide  (cytosol)
   Genes: AW18_RS01120 and AW18_RS01090
   MetaNetX MNXR4424

4. 1-(5-phosphoribosyl)-5-[(5-phosphoribosylamino)methylideneamino)imidazole-4-carboxamide isomerase, EC 5.3.1.16
   1-(5-Phosphoribosyl)-5-[(5-phosphoribosylamino)methylideneamino]imidazole-4-carboxamide <-> 5-[(5-phospho-1-deoxyribulos-1-ylamino)methylideneamino]-1-(5-phosphoribosyl)imidazole-4-carboxamide  (cytosol)
   Genes: AW18_RS08545
   MetaNetX MNXR4439

5. Imidazole-glycerol-3-phosphate synthase, EC 2.4.2.-
   L-glutamine + 5-[(5-phospho-1-deoxyribulos-1-ylamino)methylideneamino]-1-(5-phosphoribosyl)imidazole-4-carboxamide -> 5-Amino-1-(5-Phospho-D-ribosyl)imidazole-4-carboxamide + D-erythro-1-(Imidazol-4-yl)glycerol 3-phosphate + L-glutamate + H+  (cytosol)
   Genes: AW18_RS08540 and AW18_RS01085
   MetaNetX MNXR31741

6. imidazoleglycerol-phosphate dehydratase, EC 4.2.1.19
   D-erythro-1-(Imidazol-4-yl)glycerol 3-phosphate -> H2O + 3-(Imidazol-4-yl)-2-oxopropyl phosphate  (cytosol)
   Genes: AW18_RS08530
   MetaNetX MNXR3090

7. Histidinol-phosphate aminotransferase (EC 2.6.1.9)
   2-Oxoglutarate + L-Histidinol phosphate <-> L-glutamate + 3-(Imidazol-4-yl)-2-oxopropyl phosphate  (cytosol)
   Genes: AW18_RS08525 and unknown gene
   MetaNetX MNXR31722

8. L-histidinol:NAD+ oxidoreductase
   L-Histidinol + NAD+ <-> H+ + L-Histidinal + NADH  (cytosol)
   Genes: AW18_RS08520
   MetaNetX MNXR58251

9. L-histidinal:NAD+ oxidoreductase
   H2O + L-Histidinal + NAD+ -> 2 H+ + L-histidine + NADH  (cytosol)
   Genes: AW18_RS08520
   MetaNetX MNXR59227

Genes: AW18_RS01125, AW18_RS08520, AW18_RS08525, AW18_RS08540, AW18_RS01085, AW18_RS08530, AW18_RS01120, AW18_RS01090, AW18_RS08545

Subsystem: Histidine metabolism